One subsystem of Lactobacillus johnsonii strain 117q (Tjmoutinho/Lactobacillus), a genome-scale metabolic model of Lactobacillus johnsonii: 7 reactions and 1 gene.
The model file names no subsystems; reactions are grouped by the subsystem or pathway that their identifiers have in BiGG, VMH, KEGG or MetaCyc, so a group may be only a fragment of its pathway.

1. L-Tyrosine:2-oxoglutarate aminotransferase, EC 2.6.1.1, 2.6.1.5, 2.6.1.57
   2-Oxoglutarate + L-Tyrosine <-> L-Glutamate + p-hydroxyphenylpyruvate  (cytosol)
   Genes: 33959_._331_._peg_._477

2. all-trans-octaprenyl-diphosphate:4-hydroxybenzoate 3-octaprenyltransferase, EC 2.5.1.-, 2.5.1.39
   4-Hydroxybenzoate + Farnesylfarnesylgeraniol -> PPi + H+ + 3-Octaprenyl-4-hydroxybenzoate  (cytosol)

3. 3-octaprenyl-4-hydroxybenzoate carboxy-lyase, EC 4.1.1.-
   H+ + 3-Octaprenyl-4-hydroxybenzoate -> CO2 + 2-Octaprenylphenol  (cytosol)

4. S-adenosyl-L-methionine:3-(all-trans-octaprenyl)benzene-1,2-diol 2-O-methyltransferase, EC 2.1.1.222
   S-Adenosyl-L-methionine + 2-Octaprenyl-6-hydroxyphenol -> S-Adenosyl-homocysteine + H+ + 2-Octaprenyl-6-methoxyphenol  (cytosol)

5. rxn03397_c, EC 2.1.1.201
   S-Adenosyl-L-methionine + 2-Octaprenyl-6-methoxy-1,4-benzoquinone -> S-Adenosyl-homocysteine + H+ + 2-Octaprenyl-3-methyl-6-methoxy-1,4-benzoquinone  (cytosol)

6. 2-Octaprenyl-3-methyl-6-methoxy-1,4-benzoquinone ,NADPH2:oxygen oxidoreductase, EC 1.14.13.-
   NADPH + O2 + H+ + 2-Octaprenyl-3-methyl-6-methoxy-1,4-benzoquinone -> H2O + NADP + 2-Octaprenyl-3-methyl-5-hydroxy-6-methoxy-1,4-benzoquinone  (cytosol)

7. 3-demethylubiquinone-9 3-o-methyltransferase, EC 2.1.1.64
   S-Adenosyl-L-methionine + 2-Octaprenyl-3-methyl-5-hydroxy-6-methoxy-1,4-benzoquinone -> S-Adenosyl-homocysteine + H+ + Ubiquinone-8  (cytosol)

Subsystem: Ubiquinone and other terpenoid-quinone biosynthesis